BPE_RA11 (Devlin-Moyer/macaw): pyrimidine deoxyribonucleotides de novo biosynthesis III
Organism: an organism or community that the file does not name
6 reactions and 4 genes.

1. dUDP kinase, EC 2.7.4.6
   ATP + dUDP -> ADP + dUTP  (system)
   Genes: BP2202

2. deoxyuridine 5'-triphosphate nucleotidohydrolase;dUTPase;dUTP pyrophosphohydrolase;deoxyuridine triphosphatase;dUTP diphosphatase, EC 3.6.1.23, 3.6.1.9
   dUTP + H2O -> dUMP + diphosphate + H+  (system)
   Genes: BP2578

3. thymidylate kinase;dTMP kinase, EC 2.7.4.12, 2.7.4.13, 2.7.4.9
   ATP + dTMP -> ADP + dTDP  (system)
   Genes: BP1847

4. dTDP kinase, EC 2.7.4.6
   ATP + dTDP -> ADP + dTTP  (system)
   Genes: BP2202

5. CDP reductase, EC 1.17.4.1
   CDP + Red-Thioredoxin -> dCDP + Ox-Thioredoxin + H2O  (system)
   Genes: BP2983

6. dCDP kinase, EC 2.7.4.6
   ATP + dCDP -> ADP + dCTP  (system)
   Genes: BP2202